salmochelin degradation in an organism or community that the file does not name
Subsystem of 1_BLASTP (AuReMe/MeneVal), a genome-scale metabolic model of an organism or community that the file does not name. It holds 6 reactions and 1 gene.
The model file names no subsystems; reactions are grouped by the subsystem or pathway that their identifiers have in BiGG, VMH, KEGG or MetaCyc, so a group may be only a fragment of its pathway.

1. Ferric enterochelin esterase (RXN-20021)
   iron(III)-[diglucosyl-enterobactin] complex + H2O -> iron(III)-[salmochelin S2] complex + H+  (cytosol)
   Genes: c1252

2. Ferric enterochelin esterase (RXN-20010)
   H2O + iron(III)-[salmochelin S2] complex + H+ -> salmochelin SX + iron(III)-[salmochelin S1] complex  (cytosol)
   Genes: c1252

3. Ferric enterochelin esterase (RXN-20011)
   H2O + H+ + iron(III)-[salmochelin S2] complex -> N-(2,3-dihydroxybenzoyl)-L-serine + iron(III)-[diglucosyl-(2,3-dihydroxybenzoylserine)2] complex  (cytosol)
   Genes: c1252

4. Ferric enterochelin esterase (RXN-20012)
   H2O + iron(III)-[diglucosyl-(2,3-dihydroxybenzoylserine)2] complex + H+ -> salmochelin SX + iron(III)-[salmochelin SX] complex  (cytosol)
   Genes: c1252

5. Ferric enterochelin esterase (RXN-20022)
   H2O + iron(III)-[monoglucosyl-enterobactin] complex -> iron(III)-[monoglucosyl-(2,3-dihydroxybenzoylserine)3] complex + H+  (cytosol)
   Genes: c1252

6. Ferric enterochelin esterase (RXN-20008)
   iron(III)-[monoglucosyl-(2,3-dihydroxybenzoylserine)3] complex + H2O + H+ -> iron(III)-[salmochelin S1] complex + N-(2,3-dihydroxybenzoyl)-L-serine  (cytosol)
   Genes: c1252